D-Glutamine and D-glutamate metabolism in Lactobacillus brevis (strain ATCC 367 / JCM 1170)
Subsystem of Path2Models BMID000000140614, a genome-scale metabolic model of Lactobacillus brevis (strain ATCC 367 / JCM 1170). It holds 4 reactions and 10 genes.
The model assigns no subsystems; reactions are grouped by the KEGG pathway of their KEGG reaction, so a group may be only a fragment of its pathway. Arrows are two-way because the pipeline did not curate directions.

1. UDP-N-acetylmuramoyl-L-alanine:D-glutamate ligase(ADP-forming), EC 6.3.2.9
   H(+) + ADP + phosphate + UDP-N-acetylmuramoyl-L-alanyl-D-glutamate(4-) <-> UDP-N-acetylmuramoyl-L-alaninate(3-) + ATP + D-glutamate  (intracellular)
   Genes: LVIS_1450 or MetaCyc_GJ8S_1450_MONOMER

2. glutamate racemase, EC 5.1.1.3
   L-glutamate <-> D-glutamate  (intracellular)
   Genes: LVIS_1214 or MetaCyc_GJ8S_1214_MONOMER

3. UDP-N-acetylmuramate:L-alanine ligase (ADP-forming), EC 6.3.2.8
   H(+) + UDP-N-acetylmuramoyl-L-alaninate(3-) + ADP + phosphate <-> ATP + L-alanine zwitterion + UDP-N-acetyl-alpha-D-muramate  (intracellular)
   Genes: LVIS_1047 or MetaCyc_GJ8S_1047_MONOMER

4. L-Glutamine amidohydrolase, EC 1.4.1.13, 1.4.7.1, 3.5.1.2, 3.5.1.38, 4.3.3.6, 6.3.5.4, 6.3.5.5
   H2O + L-glutamine zwitterion <-> NH4(+) + L-glutamate  (intracellular)
   Genes: LVIS_0990 or MetaCyc_GJ8S_829_MONOMER or MetaCyc_GJ8S_1501_MONOMER or MetaCyc_GJ8S_830_MONOMER